Exopolysaccharide biosynthesis - Chelativorans sp. BNC1
KEGG pathway mes00543
Organism: Chelativorans sp. BNC1 (Prokaryotes > Bacteria > Alphaproteobacteria > Chelativorans)
Projected from a reference pathway through KEGG orthologs, so not all of it need apply to this organism.
Class: Metabolism > Glycan biosynthesis and metabolism

Extracellular polysaccharides or exopolysaccharides (EPS) are diverse macromolecules synthesized by microorganisms and secreted into the surrounding environment. Major parts of biofilms for bacterial communities are formed by exopolysaccharides, such as colonic acid, alginate, Psl polysaccharide, poly-N-acetyl-glucosamine and vibrio polysaccharide. Other examples of EPSs include amylovoran and stewartan in plant-pathogenic bacteria, as well as industrially used xanthan.

Genes:
  Meso_2271: membrane bound O-acyl transferase, MBOAT [K19294]
  Meso_1729: serine O-acetyltransferase [K00640; EC 2.3.1.30]
  Meso_0653: sugar transferase [K16566]
  Meso_0657: glycosyl transferase, family 2 [K16557; EC 2.4.-.-]
  Meso_0656: glycosyltransferase, SUCCINOGLYCAN BIOSYNTHESIS PROTEIN EXOL [K16558; EC 2.-.-.-]
  Meso_0658: glycosyl transferase, family 2 [K16556; EC 2.4.-.-]
  Meso_0913: acyltransferase 3 [K16568]
  Meso_0647: glycosyl transferase, family 2 [K16555; EC 2.4.-.-]
